MetaCyc:L-ornithine biosynthesis I in Arabidopsis thaliana
Subsystem of Model Exported from COBRA Toolbox (emilpaulitz/PCM), a genome-scale metabolic model of Arabidopsis thaliana. It holds 5 reactions and 8 genes.

reaction | equation | compartment | EC | gene rule | PMID
N2-acetyl-L-ornithine amidohydrolase | H2O, water + N-Acetylornithine => Acetate + L-Ornithine + H+, proton | chloroplast | 3.5.1.14, 3.5.1.16 | Potri.001G143200 or Potri.003G091100 | -
N2-Acetyl-L-ornithine:2-oxoglutarate aminotransferase | alpha-Ketoglutarate, 2-Oxoglutarate + H+, proton + N-Acetylornithine <=> Glutamate + N-Acetyl-L-glutamate 5-semialdehyde | chloroplast | 2.6.1.11 | HHK36_021183 | -
acetyl-CoA:L-glutamate N-acetyltransferase | [FA0705] CoA 2:0 [Acetyl coenzyme A] + Glutamate + H+, proton <=> CoA + N-Acetyl-L-glutamate | chloroplast | 2.3.1.1 | AT2G37500 [At2g37500] or NAGS2 [At4g37670] or NAGS1 [At2g22910] | -
ATP:N-acetyl-L-glutamate 5-phosphotransferase | Adenosine 5-triphosphate + H+, proton + N-Acetyl-L-glutamate <=> Adenosine 5-diphosphate + N-Acetyl-L-glutamate 5-phosphate | chloroplast | 2.7.2.8 | HHK36_000397 | -
N-acetyl-L-glutamate-5-semialdehyde:NADP+ 5-oxidoreductase (phosphrylating) | NADP+ + Orthophosphate + H+, proton + N-Acetyl-L-glutamate 5-semialdehyde <=> NADPH + N-Acetyl-L-glutamate 5-phosphate | chloroplast | 1.2.1.38 | lcl_JABCRI010000002.1_prot_KAF8409986.1_157 | -

Genes: HHK36_021183, HHK36_000397, lcl_JABCRI010000002.1_prot_KAF8409986.1_157, AT2G37500, NAGS2, NAGS1, Potri.001G143200, Potri.003G091100